AGORA2 Desulfitobacterium hafniense Y51: Cholesterol metabolism
Organism: Desulfitobacterium hafniense Y51
4 reactions and 5 genes.

1. Dimethylallyltranstransferase (DMATT), EC 2.5.1.1
   Dimethylallyl diphosphate + Isopentenyl diphosphate → Geranyl diphosphate + Diphosphate  (cytosol)
   Genes: unknown genes and DSY_RS12640

2. Geranyltranstransferase (GRTT), EC 2.5.1.10
   Geranyl diphosphate + Isopentenyl diphosphate → Farnesyl diphosphate + Diphosphate  (cytosol)
   Genes: unknown genes and DSY_RS12640

3. Farnesyltranstransferase (FRTT), EC 2.5.1.29
   Farnesyl diphosphate + Isopentenyl diphosphate → 2-trans,6-trans,10-trans-geranylgeranyl diphosphate(3-) + Diphosphate  (cytosol)
   Genes: (DSY_RS12025 or DSY_RS11920) or DSY_RS20730

4. Farnesyltranstransferase (Trans, Trans, Cis-Geranylgeranyl Diphosphate-Generating) (FT), EC 2.5.1.-
   Farnesyl diphosphate + Isopentenyl diphosphate → Diphosphate + trans,trans,cis-Geranylgeranyl diphosphate  (cytosol)
   Genes: DSY_RS13665